One subsystem of AGORA2 Klebsiella pneumoniae subsp pneumoniae LZ, a genome-scale metabolic model of Klebsiella pneumoniae subsp pneumoniae LZ, version 2.01: 16 reactions and 30 genes.
Reactions are grouped by the subsystem they have in other AGORA2 strains.

1. 5-Hydroxy-L-Tryptophan Decarboxy-Lyase, EC 4.1.1.28
   5-hydroxy-L-tryptophan + proton → Carbon dioxide + Serotonin  (cytoplasm)
   Genes: Y1W_RS0121140 or WP_004181636.1
   MetaNetX MNXR95078

2. 5-Hydroxykynurenamine Decarboxy-Lyase, EC 4.1.1.28
   5-hydroxykynurenine + proton → 5-Hydroxykynurenamine + Carbon dioxide  (cytoplasm)
   Genes: WP_004181636.1 or Y1W_RS0121140
   MetaNetX MNXR279

3. Acetyl Coenzyme A C-Acetyltransferase, EC 2.3.1.9
   2 Acetyl-CoA ⇌ Acetoacetyl-CoA + Coenzyme A  (cytoplasm)
   Genes: Y1W_RS0106325 or Y1W_RS0118265 or Y1W_RS0105150 or Y1W_RS0113355 or Y1W_RS0121420 or WP_004150456.1 or WP_016946370.1 or WP_016946440.1 or Y1W_RS0119110 or WP_004179693.1 or Y1W_RS0105150 or WP_016947251.1 or WP_002913358.1 or WP_002916052.1 or Y1W_RS0106325 or Y1W_RS0118265 or Y1W_RS0121420 or Y1W_RS0113355
   Rhea 21039; KEGG R00238; MetaNetX MNXR95194

4. anthranilate synthase, EC 4.1.3.27
   chorismate + L-glutamine → anthranilate + L-glutamate + proton + Pyruvate  (cytoplasm)
   Genes: Y1W_RS0122095 and Y1W_RS0122090
   MetaNetX MNXR32743

5. anthranilate phosphoribosyltransferase, EC 2.4.2.18
   anthranilate + 5-Phospho-alpha-D-ribose 1-diphosphate → Diphosphate + N-(5-Phospho-D-ribosyl)anthranilate  (cytoplasm)
   Genes: Y1W_RS0122090
   MetaNetX MNXR68365

6. phosphoribosylanthranilate isomerase, EC 5.3.1.24
   N-(5-Phospho-D-ribosyl)anthranilate ⇌ 1-(2-Carboxyphenylamino)-1-deoxy-D-ribulose 5-phosphate  (cytoplasm)
   Genes: Y1W_RS0122085
   MetaNetX MNXR4422

7. indole-3-glycerol-phosphate synthase, EC 4.1.1.48
   1-(2-Carboxyphenylamino)-1-deoxy-D-ribulose 5-phosphate + proton → C-(3-Indolyl)-glycerol 3-phosphate + Carbon dioxide + Water  (cytoplasm)
   Genes: Y1W_RS0122085
   MetaNetX MNXR3091

8. tryptophan synthase (indoleglycerol phosphate), EC 4.2.1.20
   C-(3-Indolyl)-glycerol 3-phosphate + L-serine → Glyceraldehyde 3-phosphate + Water + L-tryptophan  (cytoplasm)
   Genes: (Y1W_RS0122075 and Y1W_RS0122080) or Y1W_RS0109080
   MetaNetX MNXR7565

9. (1S,2R)-1-C-(indol-3-yl)glycerol 3-phosphate, EC 4.2.1.20
   C-(3-Indolyl)-glycerol 3-phosphate ⇌ Glyceraldehyde 3-phosphate + Indole  (cytoplasm)
   Genes: (Y1W_RS0122080 and Y1W_RS0122075) or Y1W_RS0109080
   MetaNetX MNXR9546

10. tryptophan synthase (indole), EC 4.2.1.122, 4.2.1.20
   Indole + L-serine → Water + L-tryptophan  (cytoplasm)
   Genes: (Y1W_RS0122080 and Y1W_RS0122075) or Y1W_RS0109080

11. L-Tryptophan Decarboxy-Lyase, EC 4.1.1.28
   proton + L-tryptophan → Carbon dioxide + Tryptamine  (cytoplasm)
   Genes: Y1W_RS0121140 or WP_004181636.1
   Rhea 30342; KEGG R00685; MetaNetX MNXR101250

12. anthranilate synthase 2, EC 4.1.3.27
   chorismate + Ammonium → anthranilate + Water + proton + Pyruvate  (cytoplasm)
   Genes: Y1W_RS0122090 and Y1W_RS0122095
   MetaNetX MNXR81688

13. 5-(2-Formylethyl)-4,6-dihydroxypicolinate: NADP+ Oxidoreductase
   5-(beta-Formylethyl)-4,6-dihydroxypicolinate + Water + Nicotinamide adenine dinucleotide phosphate ⇌ 5-(beta-Carboxyethyl)-4,6-dihydroxypicolinate + 2 proton + Nicotinamide adenine dinucleotide phosphate - reduced  (cytoplasm)
   Genes: WP_016946112.1 or WP_002913227.1 or Y1W_RS0120715 or WP_016947336.1 or Y1W_RS0101250

14. 5-(2-Formylethyl)-4,6-dihydroxypicolinate: NAD+ Oxidoreductase
   5-(beta-Formylethyl)-4,6-dihydroxypicolinate + Water + Nicotinamide adenine dinucleotide ⇌ 5-(beta-Carboxyethyl)-4,6-dihydroxypicolinate + 2 proton + Nicotinamide adenine dinucleotide - reduced  (cytoplasm)
   Genes: Y1W_RS0101250 or Y1W_RS0120715 or WP_016947336.1 or WP_002913227.1 or WP_016946112.1

15. Catalase, EC 1.11.1.6
   2 3-hydroxyanthranilate + 4 O2 → Cinnavalininate + 2 Hydrogen peroxide + 4 proton + 2 superoxide  (cytoplasm)
   Genes: Y1W_RS0112055 or Y1W_RS0121980
   KEGG R02670

16. Picolinic Acid Decarboxylase, EC 4.1.1.45
   cis,cis-2-amino-3-(3-oxoprop-1-enyl)but-2-enedioate + proton → 2-aminomuconate 6-semialdehyde(1-) + Carbon dioxide  (cytoplasm)
   Genes: WP_004180410.1 or WP_002920331.1
   Rhea 16560; KEGG R04323; MetaNetX MNXR102410

Subsystem: Tryptophan metabolism